One subsystem of MegaModel for ASV00081 from 2 GCFs (ModelSEED/ProjectNotebooks), a genome-scale metabolic model of an organism or community that the file does not name: 23 reactions and 7 genes.
The model file names no subsystems; reactions are grouped by the subsystem or pathway that their identifiers have in BiGG, VMH, KEGG or MetaCyc, so a group may be only a fragment of its pathway.

1. CDP-glycerol polyglycerophosphate glycerophosphotransferase
   N-Acetyl-beta-D-mannosaminyl-1,4-N-acetyl-D- glucosaminyldiphosphoundecaprenol + 45 CDPglycerol <-> Prenol-45n teichoic acid + 45 CMP + 45 H+  (cytosol)
   Genes: unknown gene and g.29550.CDS.1010
   MetaNetX MNXR28650

2. Polyglycerol-phosphate alpha-glucosyltransferase
   Prenol-45n teichoic acid + 45 UDPglucose <-> Prenol-45n teichoic acid-glucose substituted + 45 H+ + 45 UDP  (cytosol)
   Genes: g.29550.CDS.1227
   MetaNetX MNXR80491

3. Hexadecanoyl(palmitoyl)-glycerol-3-phosphate O-acyltransferase
   Glycerol 3-phosphate + fa6coa,Iso-C16:0 CoA Isohexadecanoyl-CoA <-> 1-hexadecanoyl-sn-glycerol 3-phosphate + CoA  (cytosol)
   Genes: g.29550.CDS.2034 and g.29550.CDS.2975
   MetaNetX MNXR80496

4. Peptidoglycan subunit synthesis
   Peptidoglycan polymer (n-1 subunits) + Undecaprenyl-diphospho-N-acetylmuramoyl-(N-acetylglucosamine)-L-ala-D-glu-meso-2,6-diaminopimeloyl-D-ala-D-ala + H+ -> Peptidoglycan polymer (n subunits) + Undecaprenyl diphosphate + CO2  (cytosol)
   Genes: g.29550.CDS.1600 or g.29550.CDS.2808
   MetaNetX MNXR67415

5. Tetradecanoyl-CoA(myristoyl)-glycerol-3-phosphate O-acyltransferase
   Glycerol 3-phosphate + Tetradecanoyl-CoA (n-C14:0CoA) <-> 1-tetradecanoyl-sn-glycerol 3-phosphate + CoA  (cytosol)
   Genes: g.29550.CDS.2034 and g.29550.CDS.2975
   MetaNetX MNXR28660

6. Myristoyl-lipoteichoic acid synthesis n=24 linked glucose substituted
   Myristoyllipoteichoic acid (n=24), linked, unsubstituted + 24 UDPglucose <-> Myristoyllipoteichoic acid (n=24), linked, glucose substituted + 24 H+ + 24 UDP  (cytosol)
   Genes: g.29550.CDS.1227
   MetaNetX MNXR80535

7. Palmitoyl-lipoteichoic acid synthesis n=24 linked glucose substituted
   Palmitoyllipoteichoic acid (n=24), linked, unsubstituted + 24 UDPglucose <-> Palmitoyllipoteichoic acid (n=24), linked, glucose substituted + 24 H+ + 24 UDP  (cytosol)
   Genes: g.29550.CDS.1227
   MetaNetX MNXR80534

8. Stearoyl-lipoteichoic acsd synthesis n=24 linked glucose substituted
   Stearoyllipoteichoic acid (n=24), linked, unsubstituted + 24 UDPglucose <-> Stearoyllipoteichoic acid (n=24), linked, glucose substituted + 24 H+ + 24 UDP  (cytosol)
   Genes: g.29550.CDS.1227
   MetaNetX MNXR80536

9. Anteisopentadecanoyl-lipoteichoic acid synthesis n=24 linked glucose substituted
   Anteisopentadecanoyllipoteichoic acid (n=24), linked, unsubstituted + 24 UDPglucose <-> Anteisopentadecanoyllipoteichoic acid (n=24), linked, glucose substituted + 24 H+ + 24 UDP  (cytosol)
   Genes: g.29550.CDS.1227
   MetaNetX MNXR80541

10. Anteisoheptadecanoyl-lipoteichoic acid synthesis n=24 linked glucose substituted
   Anteisoheptadecanoyllipoteichoic acid (n=24), linked, unsubstituted + 24 UDPglucose <-> Anteisoheptadecanoyllipoteichoic acid (n=24), linked, glucose substituted + 24 H+ + 24 UDP  (cytosol)
   Genes: g.29550.CDS.1227
   MetaNetX MNXR80538

11. Isotetradecanoyl-lipoteichoic acid synthesis n=24 linked glucose substituted
   Isotetradecanoyllipoteichoic acid (n=24), linked, unsubstituted + 24 UDPglucose <-> Isotetradecanoyllipoteichoic acid (n=24), linked, glucose substituted + 24 H+ + 24 UDP  (cytosol)
   Genes: g.29550.CDS.1227
   MetaNetX MNXR80539

12. Isopentadecanoyl-lipoteichoic acid synthesis n=24 linked glucose substituted
   Isopentadecanoyllipoteichoic acid (n=24), linked, unsubstituted + 24 UDPglucose <-> Isopentadecanoyllipoteichoic acid (n=24), linked, glucose substituted + 24 H+ + 24 UDP  (cytosol)
   Genes: g.29550.CDS.1227
   MetaNetX MNXR80540

13. Isohexadecanoyl-lipoteichoic acid synthesis n=24 linked glucose substituted
   Isohexadecanoyllipoteichoic acid (n=24), linked, unsubstituted + 24 UDPglucose <-> Isohexadecanoyllipoteichoic acid (n=24), linked, glucose substituted + 24 H+ + 24 UDP  (cytosol)
   Genes: g.29550.CDS.1227
   MetaNetX MNXR80542

14. Isoheptadecanoyl-lipoteichoic acid synthesis n=24 linked glucose substituted
   Isoheptadecanoyllipoteichoic acid (n=24), linked, unsubstituted + 24 UDPglucose <-> Isoheptadecanoyllipoteichoic acid (n=24), linked, glucose substituted + 24 H+ + 24 UDP  (cytosol)
   Genes: g.29550.CDS.1227
   MetaNetX MNXR80537

15. myristoyl-lipoteichoic acid synthesis (n=24), linked, N-acetylglucosamine substituted, EC 2.7.8.-
   Myristoyllipoteichoic acid (n=24), linked, unsubstituted + 24 UDP-N-acetyl-alpha-D-glucosamine(2-) <-> Myristoyllipoteichoic acid (n=24), linked, N-acetyl-D-glucosamine + 24 H+ + 24 UDP  (cytosol)
   Genes: g.29550.CDS.2902
   MetaNetX MNXR67455

16. palmitoyl-lipoteichoic acid synthesis (n=24), linked, N-acetylglucosamine substituted, EC 2.7.8.-
   Palmitoyllipoteichoic acid (n=24), linked, unsubstituted + 24 UDP-N-acetyl-alpha-D-glucosamine(2-) <-> Palmitoyllipoteichoic acid (n=24), linked, N-acetyl-D-glucosamine + 24 H+ + 24 UDP  (cytosol)
   Genes: g.29550.CDS.2902
   MetaNetX MNXR67454

17. stearoyl-lipoteichoic acid synthesis (n=24), linked, N-acetylglucosamine substituted, EC 2.7.8.-
   Stearoyllipoteichoic acid (n=24), linked, unsubstituted + 24 UDP-N-acetyl-alpha-D-glucosamine(2-) <-> Stearoyllipoteichoic acid (n=24), linked, N-acetyl-D-glucosamine + 24 H+ + 24 UDP  (cytosol)
   Genes: g.29550.CDS.2902
   MetaNetX MNXR67456

18. anteisopentadecanoyl-lipoteichoic acid synthesis (n=24), linked, N-acetylglucosamine substituted, EC 2.7.8.-
   Anteisopentadecanoyllipoteichoic acid (n=24), linked, unsubstituted + 24 UDP-N-acetyl-alpha-D-glucosamine(2-) <-> Anteisopentadecanoyllipoteichoic acid (n=24), linked, N-acetyl-D-glucosamine + 24 H+ + 24 UDP  (cytosol)
   Genes: g.29550.CDS.2902
   MetaNetX MNXR67461

19. anteisoheptadecanoyl-lipoteichoic acid synthesis (n=24), linked, N-acetylglucosamine substituted, EC 2.7.8.-
   Anteisoheptadecanoyllipoteichoic acid (n=24), linked, unsubstituted + 24 UDP-N-acetyl-alpha-D-glucosamine(2-) <-> Anteisoheptadecanoyllipoteichoic acid (n=24), linked, N-acetyl-D-glucosamine + 24 H+ + 24 UDP  (cytosol)
   Genes: g.29550.CDS.2902
   MetaNetX MNXR67458

20. isotetradecanoyl-lipoteichoic acid synthesis (n=24), linked, N-acetylglucosamine substituted, EC 2.7.8.-
   Isotetradecanoyllipoteichoic acid (n=24), linked, unsubstituted + 24 UDP-N-acetyl-alpha-D-glucosamine(2-) <-> Isotetradecanoyllipoteichoic acid (n=24), linked, N-acetyl-D-glucosamine + 24 H+ + 24 UDP  (cytosol)
   Genes: g.29550.CDS.2902
   MetaNetX MNXR67459

21. isopentadecanoyl-lipoteichoic acid synthesis (n=24), linked, N-acetylglucosamine substituted, EC 2.7.8.-
   Isopentadecanoyllipoteichoic acid (n=24), linked, unsubstituted + 24 UDP-N-acetyl-alpha-D-glucosamine(2-) <-> Isopentadecanoyllipoteichoic acid (n=24), linked, N-acetyl-D-glucosamine + 24 H+ + 24 UDP  (cytosol)
   Genes: g.29550.CDS.2902
   MetaNetX MNXR67460

22. isohexadecanoyl-lipoteichoic acid synthesis (n=24), linked, N-acetylglucosamine substituted, EC 2.7.8.-
   Isohexadecanoyllipoteichoic acid (n=24), linked, unsubstituted + 24 UDP-N-acetyl-alpha-D-glucosamine(2-) <-> Isohexadecanoyllipoteichoic acid (n=24), linked, N-acetyl-D-glucosamine + 24 H+ + 24 UDP  (cytosol)
   Genes: g.29550.CDS.2902
   MetaNetX MNXR67462

23. isoheptadecanoyl-lipoteichoic acid synthesis (n=24), linked, N-acetylglucosamine substituted, EC 2.7.8.-
   Isoheptadecanoyllipoteichoic acid (n=24), linked, unsubstituted + 24 UDP-N-acetyl-alpha-D-glucosamine(2-) <-> Isoheptadecanoyllipoteichoic acid (n=24), linked, N-acetyl-D-glucosamine + 24 H+ + 24 UDP  (cytosol)
   Genes: g.29550.CDS.2902
   MetaNetX MNXR67457

Genes: g.29550.CDS.1010, g.29550.CDS.2034, g.29550.CDS.2975, g.29550.CDS.1600, g.29550.CDS.2808, g.29550.CDS.1227, g.29550.CDS.2902

Subsystem: Cell wall biosynthesis